Inositol phosphate metabolism in Streptococcus pneumoniae PNI0006
Subsystem of AGORA2 Streptococcus pneumoniae PNI0006, a genome-scale metabolic model of Streptococcus pneumoniae PNI0006, version 2.01. It holds 3 reactions and 1 gene.

1. Myo-Inositol 1-Phosphatase (MI1PP), EC 3.1.3.25
   Water + 1D-myo-inositol 1-phosphate(2-) => myo-inositol + hydrogenphosphate  (cytosol)
   Genes: PNI0006_RS09630

2. Myo-Inositol 3-Phosphatase (MI3PP), EC 3.1.3.25
   Water + 1D-myo-inositol 3-phosphate(2-) => myo-inositol + hydrogenphosphate  (cytosol)
   Genes: PNI0006_RS09630

3. Myo-Inositol 4-Phosphatase (MI4PP), EC 3.1.3.25
   Water + 1D-myo-inositol 4-phosphate(2-) => myo-inositol + hydrogenphosphate  (cytosol)
   Genes: PNI0006_RS09630